AGORA2 Streptococcus pneumoniae PNI0002: genome-scale metabolic model of Streptococcus pneumoniae PNI0002 (version 2.01)
AGORA2 reconstructs the metabolism of human-associated microbes: drafts from KBase/ModelSEED refined with the DEMETER pipeline (Heinken et al. 2023, PMID 36658342).

The model has 1107 reactions, 949 metabolites and 650 genes. Metabolites by compartment: cytosol 806, extracellular space 143.

Subsystems (reactions, genes):
- Exchange/demand reaction: 156, 109
- Transport, extracellular: 141, 125
- Glycerophospholipid metabolism: 123, 15
- Fatty acid synthesis: 92, 3
- Nucleotide interconversion: 53, 24
- Cell wall biosynthesis: 52, 21
- Glycolysis/gluconeogenesis: 30, 29
- Folate metabolism: 23, 17
- Valine, leucine, and isoleucine metabolism: 22, 12
- Pyrimidine synthesis: 22, 15
- Ubiquinone and other terpenoid-quinone biosynthesis: 21, 1
- Methionine and cysteine metabolism: 20, 21
- Starch and sucrose metabolism: 20, 8
- Peptide metabolism: 18, 2
- Pentose phosphate pathway: 18, 18
- Pyruvate metabolism: 15, 18
- Arginine and proline metabolism: 14, 10
- Aminosugar metabolism: 13, 19
- Glycine, serine, alanine, and threonine metabolism: 12, 9
- CoA synthesis: 11, 8
- Purine synthesis: 11, 10
- Vitamin B2 metabolism: 11, 9
- Phenylalanine metabolism: 11, 14
- NAD metabolism: 11, 9
- Galactose metabolism: 10, 13
- Vitamin B12 metabolism: 10, 0
- Alanine and aspartate metabolism: 9, 12
- Terpenoid backbone biosynthesis: 9, 1
- Thiamine metabolism: 9, 12
- Lysine metabolism: 8, 7
- Tryptophan metabolism: 8, 11
- Plant polysaccharide degradation: 8, 1
- Purine catabolism: 7, 6
- Heme synthesis: 7, 2
- Pyrimidine catabolism: 7, 8
- Fructose and mannose metabolism: 7, 7
- Pentose and glucuronate interconversions: 6, 4
- Glutamate metabolism: 6, 4
- Glutathione metabolism: 5, 3
- Drug metabolism: 5, 4
- Squalene and cholesterol synthesis: 5, 5
- Vitamin B6 metabolism: 4, 5
- Nucleotide salvage pathway: 4, 4
- Reactions with no subsystem: 4, 5
- Urea cycle: 4, 2
- Tetrahydrobiopterin metabolism: 3, 2
- Cholesterol metabolism: 3, 2
- Hyaluronan metabolism: 3, 0
- Inositol phosphate metabolism: 3, 1
- Propanoate metabolism: 3, 4
- Glyoxylate and dicarboxylate metabolism: 3, 2
- Tyrosine metabolism: 3, 6
- Butanoate metabolism: 2, 5
- Fatty acid oxidation: 2, 3
- Nucleotide sugar metabolism: 2, 3
- tRNA Charging: 2, 1
- ROS detoxification: 2, 2
- Benzoate degradation: 1, 1
- Ascorbate and aldarate metabolism: 1, 1
- Beta-alanine metabolism: 1, 0
- Biotin metabolism: 1, 3
- Citric acid cycle: 1, 0
- Lipopolysaccharide biosynthesis: 1, 1
- Miscellaneous: 1, 1
- Biosynthesis of siderophore group nonribosomal peptides: 1, 1
- Oxidative phosphorylation: 1, 1
- Lipoate metabolism: 1, 2
- Others: 1, 2
- Sulfur metabolism: 1, 2
- Methane metabolism: 1, 0
- Unassigned: 1, 3